A KEGG organism pathway
Organism: Novosphingobium sp. THN1 (Prokaryotes > Bacteria > Alphaproteobacteria > Novosphingobium)
The steps and any description are KEGG's general ones. This genome's genes are matched to them by orthology.
Only part of this genome's gene assignments is listed here.

Reactions:
- Maleamate => Maleic acid. Maleic acid + Ammonia <=> Maleamate + H2O (R03540, EC 3.5.1.107). Catalysed by maleamate amidohydrolase: C7W88_19010, C7W88_19205.
- Maleic acid <=> Fumarate (R01087, EC 5.2.1.1). Catalysed by maleate isomerase: C7W88_19285.
- Iminoaspartate => Quinolinate. Quinolinate + 2 H2O + Orthophosphate <=> Iminoaspartate + Glycerone phosphate (R04292, EC 2.5.1.72). Catalysed by quinolinate synthase: C7W88_05690.
- Quinolinate => Nicotinate D-ribonucleotide. Nicotinate D-ribonucleotide + Diphosphate + CO2 <=> Quinolinate + 5-Phospho-alpha-D-ribose 1-diphosphate (R03348, EC 2.4.2.19). Catalysed by nicotinate-nucleotide pyrophosphorylase (carboxylating): nadC (C7W88_04965).
- Nicotinate D-ribonucleotide <=> Deamino-NAD+. ATP + Nicotinate D-ribonucleotide <=> Diphosphate + Deamino-NAD+ (R03005, EC 2.7.7.1). Catalysed by bifunctional NMN adenylyltransferase/nudix hydrolase: C7W88_20335.
- Succinate semialdehyde => Succinate. Succinate semialdehyde + NAD+ + H2O <=> Succinate + NADH + H+ (R00713, EC 1.2.1.16). Catalysed by succinate-semialdehyde dehydrogenase / glutarate-semialdehyde dehydrogenase: C7W88_08205, C7W88_20110.
- Succinate semialdehyde => Succinate. Succinate semialdehyde + NADP+ + H2O <=> Succinate + NADPH + H+ (R00714, EC 1.2.1.16, 1.2.1.79). Catalysed by succinate-semialdehyde dehydrogenase / glutarate-semialdehyde dehydrogenase: C7W88_08205, C7W88_20110.
- Nicotinate D-ribonucleotide => Nicotinate D-ribonucleoside. Nicotinate D-ribonucleotide + H2O <=> Nicotinate D-ribonucleoside + Orthophosphate (R03346, EC 3.1.3.5). Catalysed by 5'-nucleotidase: C7W88_06410.
- Deamino-NAD+ => Nicotinate D-ribonucleotide. Deamino-NAD+ + H2O <=> AMP + Nicotinate D-ribonucleotide (R03004, EC 3.6.1.22, 3.6.1.9). Catalysed by NAD+ diphosphatase: C7W88_01290; nucleoside triphosphate diphosphatase: C7W88_13345.
- NAD+ => Nicotinamide D-ribonucleotide. NAD+ + H2O <=> AMP + Nicotinamide D-ribonucleotide (R00103, EC 3.6.1.22, 3.6.1.9). Catalysed by NAD+ diphosphatase: C7W88_01290; nucleoside triphosphate diphosphatase: C7W88_13345.
- Nicotinamide D-ribonucleotide <=> NAD+. ATP + Nicotinamide D-ribonucleotide <=> Diphosphate + NAD+ (R00137, EC 2.7.7.1). Catalysed by bifunctional NMN adenylyltransferase/nudix hydrolase: C7W88_20335.
- NAD+ => NADP+. ATP + NAD+ <=> ADP + NADP+ (R00104, EC 2.7.1.23). Catalysed by NAD+ kinase: C7W88_12695.
- NAD+ => Nicotinamide. NAD+ + Histone N6-acetyl-L-lysine + H2O <=> Nicotinamide + Histone-L-lysine + O-Acetyl-ADP-ribose + H+ (R10633, EC 2.3.1.286). Catalysed by NAD-dependent protein deacetylase/lipoamidase: C7W88_06110.
- NAD+ => Nicotinamide. NAD+ + Protein N6-acetyl-L-lysine + H2O <=> Nicotinamide + Protein lysine + O-Acetyl-ADP-ribose + H+ (R10634, EC 2.3.1.286). Catalysed by NAD-dependent protein deacetylase/lipoamidase: C7W88_06110.
- NAD+ <=> NADP+. NADPH + NAD+ + H+ <=> NADP+ + NADH + H+ (R13176, EC 7.1.1.1). Catalysed by proton-translocating NAD(P)+ transhydrogenase subunit alpha: C7W88_12060, C7W88_12065; proton-translocating NAD(P)+ transhydrogenase subunit beta: C7W88_12070.
- Nicotinamide D-ribonucleotide <=> Nicotinamide. Nicotinamide D-ribonucleotide + Diphosphate <=> Nicotinamide + 5-Phospho-alpha-D-ribose 1-diphosphate (R01271, EC 2.4.2.12). Catalysed by nicotinamide phosphoribosyltransferase: C7W88_20340.
- Nicotinamide D-ribonucleotide => Nicotinate D-ribonucleotide. Nicotinamide D-ribonucleotide + H2O <=> Nicotinate D-ribonucleotide + Ammonia (R02322, EC 3.5.1.42). Catalysed by nicotinamide-nucleotide amidase: C7W88_11515, C7W88_13395.
- Nicotinamide D-ribonucleotide => Nicotinamide-beta-riboside. Nicotinamide D-ribonucleotide + H2O <=> Nicotinamide-beta-riboside + Orthophosphate (R02323, EC 3.1.3.5). Catalysed by 5'-nucleotidase: C7W88_06410.

The pathway described above: Nicotinate and nicotinamide metabolism - Novosphingobium sp. THN1
KEGG pathway not00760
Class: Metabolism > Metabolism of cofactors and vitamins
